One subsystem of Path2Models BMID000000140770, a genome-scale metabolic model of Bartonella grahamii (strain as4aup): 11 reactions and 5 genes.
The model assigns no subsystems; reactions are grouped by the KEGG pathway of their KEGG reaction, so a group may be only a fragment of its pathway. Arrows are two-way because the pipeline did not curate directions.

- 2-oxoglutarate + L-tyrosine zwitterion <-> 3-(4-hydroxyphenyl)pyruvate + L-glutamate in the intracellular. L-tyrosine:2-oxoglutarate aminotransferase (EC 2.6.1.1, 2.6.1.5, 2.6.1.57, 2.6.1.9), encoded by Bgr_05590.
- H(+) + H2O + dioxygen + L-tyrosine zwitterion <-> H(+) + NH4(+) + 3-(4-hydroxyphenyl)pyruvate + hydrogen peroxide in the intracellular. L-Tyrosine:oxygen oxidoreductase (deaminating) (EC 1.4.3.2), encoded by Bgr_05590.
- pyruvate + L-tyrosine zwitterion <-> 3-(4-hydroxyphenyl)pyruvate + L-alanine zwitterion in the intracellular. L-tyrosine:pyruvate aminotransferase (EC 2.6.1.58), encoded by Bgr_05590.
- H(+) + S-adenosyl-L-homocysteine + Hordenine <-> S-adenosyl-L-methionine + N-methyltyraminium in the intracellular. R03943 (EC 2.1.1.-), encoded by Bgr_14370.
- 2-oxohept-3-enedioate + H2O <-> 4-hydroxy-2-ketopimelate in the intracellular. R04895 (EC 4.2.1.-), no gene assigned.
- 4-oxobutanoate + pyruvate <-> 4-hydroxy-2-ketopimelate in the intracellular. 4-hydroxy-2-oxo-heptandioate succinate semialdehyde-lyase (pyruvate-forming) (EC 4.1.2.-, 4.1.2.n4), no gene assigned.
- 2 H(+) + succinate(2-) + NADPH <-> 4-oxobutanoate + H2O + NADP(+) in the intracellular. Succinate-semialdehyde:NADP+ oxidoreductase (EC 1.2.1.16, 1.2.1.79), encoded by MetaCyc_GJI6_390_MONOMER.
- 3,4-dihydroxyphenylethyleneglycol + NAD(+) <-> H(+) + NADH(2-) + 3,4-dihydroxymandelaldehyde in the intracellular. 3,4-dihydroxyphenylethyleneglycol:NAD+ oxidoreductase (EC 1.1.1.1), encoded by Bgr_11600 or MetaCyc_GJI6_1159_MONOMER.
- 2 H(+) + NADH(2-) + (3E)-5-oxopent-3-ene-1,2,5-tricarboxylate <-> 5-Carboxymethyl-2-hydroxymuconic semialdehyde + H2O + NAD(+) in the intracellular. 5-carboxymethyl-2-hydroxymuconic-semialdehyde:NAD+ oxidoreductase (EC 1.1.1.312, 1.2.1.45, 1.2.1.60), encoded by MetaCyc_GJI6_390_MONOMER.
- H(+) + 5-Carboxymethyl-2-hydroxymuconic semialdehyde <-> dioxygen + (3,4-dihydroxyphenyl)acetate in the intracellular. 3,4-Dihydroxyphenylacetate:oxygen 2,3-oxidoreductase (decyclizing) (EC 1.13.11.15), no gene assigned.
- H(+) + NADH(2-) + (4-hydroxyphenyl)acetaldehyde <-> 2-(4-hydroxyphenyl)ethanol + NAD(+) in the intracellular. 4-Hydroxyphenylethanol:NAD+ oxidoreductase (EC 1.1.1.1, 1.1.1.90), encoded by MetaCyc_GJI6_1159_MONOMER.

Subsystem: Tyrosine metabolism